# De Novo Triacylglycerol Biosynthesis TG(20:1(11Z)/22:5(4Z,7Z,10Z,13Z,16Z)/20:1(11Z)) (SMP0022882, PW023757)

Organism: Homo sapiens
Category: Metabolite Pathway / Metabolic

## Description
A triglyceride (TG, triacylglycerol, TAG, or triacylglyceride) is an ester derived from glycerol and three fatty acids. Triglycerides are the main constituents of body fat in humans and other animals, as well as vegetable fat. They are also present in the blood to enable the bidirectional transference of adipose fat and blood glucose from the liver, and are a major component of human skin oils. (Wikipedia) De novo biosynthesis of triglycerides is also known as the phosphatidic acid pathway, and it is mainly associated with the liver and adipose tissue. All membrane-localized enzymes are coloured dark green in the image. First, dihydroxyacetone phosphate (or glycerone phosphate) from glycolysis is used by the cytosolic enzyme glycerol-3-phosphate dehydrogenase [NAD(+)] to synthesize sn-glycerol 3-phosphate. Second, the mitochondrial outer membrane enzyme glycerol-3-phosphate acyltransferase esterifies an acyl-group to the sn-1 position of sn-glycerol 3-phosphate to form 1-acyl-sn-glycerol 3-phosphate (lysophosphatidic acid or LPA). The next three steps are localized to the endoplasmic reticulum membrane. The enzyme 1-acyl-sn-glycerol-3-phosphate acyltransferase converts LPA into phosphatidic acid (1,2-diacyl-sn-glycerol 3-phosphate) by esterifying an acyl-group to the sn-2 position of the glycerol backbone. Next, magnesium-dependent phosphatidate phosphatase catalyzes the conversion of phosphatidic acid into diacylglycerol. Last, the enzyme diacylglycerol O-acyltransferase synthesizes triacylglycerol from diacylglycerol and a fatty acyl-CoA.

## Proteins
Glycerol-3-phosphate acyltransferase 1, mitochondrial (GPAM, Q9HCL2); Glycerol-3-phosphate dehydrogenase [NAD(+)], cytoplasmic (GPD1, P21695); 1-acyl-sn-glycerol-3-phosphate acyltransferase alpha (AGPAT1, Q99943); Diacylglycerol O-acyltransferase 1 (DGAT1, O75907); Phosphatidate phosphatase LPIN1 (LPIN1, Q14693)

## Metabolites
Coenzyme A; DG(20:1(11Z)/22:5(4Z,7Z,10Z,13Z,16Z)/0:0); Dihydroxyacetone phosphate; Glycerol 3-phosphate; Gondoyl-CoA; Hydrogen Ion; LPA(20:1(11Z)/0:0); NAD; NADH; Osbondoyl-CoA; PA(20:1(11Z)/22:5(4Z,7Z,10Z,13Z,16Z)); Phosphate; TG(20:1(11Z)/22:5(4Z,7Z,10Z,13Z,16Z)/20:1(11Z)); Water

## Reactions
1. NADH + Dihydroxyacetone phosphate + Hydrogen Ion => NAD + Glycerol 3-phosphate; catalysed by Glycerol-3-phosphate dehydrogenase [NAD(+)], cytoplasmic (GPD1)
2. Gondoyl-CoA + Glycerol 3-phosphate => Coenzyme A + LPA(20:1(11Z)/0:0); catalysed by Glycerol-3-phosphate acyltransferase 1, mitochondrial (GPAM)
3. Osbondoyl-CoA + LPA(20:1(11Z)/0:0) => Coenzyme A + PA(20:1(11Z)/22:5(4Z,7Z,10Z,13Z,16Z)); catalysed by 1-acyl-sn-glycerol-3-phosphate acyltransferase alpha (AGPAT1)
4. Water + PA(20:1(11Z)/22:5(4Z,7Z,10Z,13Z,16Z)) => DG(20:1(11Z)/22:5(4Z,7Z,10Z,13Z,16Z)/0:0) + Phosphate; catalysed by Phosphatidate phosphatase LPIN1 (LPIN1)
5. DG(20:1(11Z)/22:5(4Z,7Z,10Z,13Z,16Z)/0:0) + Gondoyl-CoA => Coenzyme A + TG(20:1(11Z)/22:5(4Z,7Z,10Z,13Z,16Z)/20:1(11Z)); catalysed by Diacylglycerol O-acyltransferase 1 (DGAT1)

## Linked pathways
Glycolysis via Dihydroxyacetone phosphate

## References
PMID 18238778, PMID 21873652, PMID 16214399, PMID 8944226, PMID 24549054, PMID 7772607, PMID 14702039, PMID 17974005